Transport, extracellular in Erysipelothrix rhusiopathiae SY1027
Subsystem of AGORA2 Erysipelothrix rhusiopathiae SY1027, a genome-scale metabolic model of Erysipelothrix rhusiopathiae SY1027, version 2.01. It holds 108 reactions and 72 genes.

1. 1,2 diacylglycerol transport (extracellular to cytoplasm, n-C18:0) (12DGR180ti)
   1,2-Diacyl-sn-glycerol (dioctadecanoyl, n-C18:0) [extracellular space] => 1,2-Diacyl-sn-glycerol (dioctadecanoyl, n-C18:0) [cytosol]

2. 4-Hydroxybenzoate transport via proton symport (4HBZt2)
   4-hydroxybenzoate [extracellular space] + H+ [extracellular space] <=> 4-hydroxybenzoate [cytosol] + H+ [cytosol]

3. N-Acetyl-D-glucosamine transport via PEP:Pyr PTS (ACGApts), EC 2.7.1.69
   N-acetyl-D-glucosamine [extracellular space] + Phosphoenolpyruvate [cytosol] => N-acetyl-D-glucosamine 6-phosphate(2-) [cytosol] + Pyruvate [cytosol]
   Genes: (K210_RS04885 or K210_RS07800 or K210_RS06560) and (K210_RS04885 or K210_RS07800 or K210_RS06560) and K210_RS02860 and unknown gene

4. acetate transporter (ACtr)
   Acetate [extracellular space] <=> Acetate [cytosol]

5. L-alanyl-L-aspartate transport via ABC system (ALAASPabc)
   L-alanyl-L-aspartate [extracellular space] + ATP [cytosol] + H2O [cytosol] => ADP [cytosol] + L-alanyl-L-aspartate [cytosol] + H+ [cytosol] + phosphate [cytosol]
   Genes: K210_RS00160 or K210_RS00155 or K210_RS00165 or K210_RS00145

6. L-alanyl-L-glutamine transport via ABC system (ALAGLNabc)
   L-alanyl-L-glutamine [extracellular space] + ATP [cytosol] + H2O [cytosol] => ADP [cytosol] + L-alanyl-L-glutamine [cytosol] + H+ [cytosol] + phosphate [cytosol]
   Genes: K210_RS00160 or K210_RS00155 or K210_RS00165 or K210_RS00145

7. L-alanyl-L-glutamate transport via ABC system (ALAGLUabc)
   L-alanyl-L-glutamate [extracellular space] + ATP [cytosol] + H2O [cytosol] => ADP [cytosol] + L-alanyl-L-glutamate [cytosol] + H+ [cytosol] + phosphate [cytosol]
   Genes: K210_RS00160 or K210_RS00155 or K210_RS00165 or K210_RS00145

8. L-alanylglycine transport via ABC system (ALAGLYabc)
   L-alanylglycine [extracellular space] + ATP [cytosol] + H2O [cytosol] => ADP [cytosol] + L-alanylglycine [cytosol] + H+ [cytosol] + phosphate [cytosol]
   Genes: K210_RS00160 or K210_RS00155 or K210_RS00165 or K210_RS00145

9. L-alanyl-L-histidine transport via ABC system (ALAHISabc)
   L-alanyl-L-histidine [extracellular space] + ATP [cytosol] + H2O [cytosol] => ADP [cytosol] + L-alanyl-L-histidine [cytosol] + H+ [cytosol] + phosphate [cytosol]
   Genes: K210_RS00160 or K210_RS00155 or K210_RS00165 or K210_RS00145

10. L-alanyl-L-leucine transport via ABC system (ALALEUabc)
   L-alanyl-L-leucine [extracellular space] + ATP [cytosol] + H2O [cytosol] => ADP [cytosol] + L-alanyl-L-leucine [cytosol] + H+ [cytosol] + phosphate [cytosol]
   Genes: K210_RS00160 or K210_RS00155 or K210_RS00165 or K210_RS00145

11. L-alanyl-L-threonine transport via ABC system (ALATHRabc)
   L-alanyl-L-threonine [extracellular space] + ATP [cytosol] + H2O [cytosol] => ADP [cytosol] + L-alanyl-L-threonine [cytosol] + H+ [cytosol] + phosphate [cytosol]
   Genes: K210_RS00160 or K210_RS00155 or K210_RS00165 or K210_RS00145

12. arbutin transport via PEP:Pyr PTS (ARBTpts)
   Arbutin [extracellular space] + Phosphoenolpyruvate [cytosol] => Arbutin 6-phosphate [cytosol] + Pyruvate [cytosol]
   Genes: K210_RS07805 and K210_RS02860 and unknown gene and K210_RS07805 and K210_RS07805

13. L-arabinose transport via ABC system (ARBabc), EC 3.6.3.17
   L-arabinose [extracellular space] + ATP [cytosol] + H2O [cytosol] => ADP [cytosol] + L-arabinose [cytosol] + H+ [cytosol] + phosphate [cytosol]
   Genes: (K210_RS07675 and K210_RS07670 and K210_RS07665) or K210_RS07530

14. L arginine transport in via proton symport (ARGt2)
   L-arginine [extracellular space] + H+ [extracellular space] => L-arginine [cytosol] + H+ [cytosol]

15. Y+Lat2 Utilized Transport (r1667)
   L-arginine [extracellular space] + Ornithine [cytosol] <=> L-arginine [cytosol] + Ornithine [extracellular space]
   Genes: K210_RS04970 or K210_RS01670

16. arsenobetaine transport in via ABC system (ARSENBabc)
   Arsenobetaine [extracellular space] + ATP [cytosol] + H2O [cytosol] => ADP [cytosol] + Arsenobetaine [cytosol] + H+ [cytosol] + phosphate [cytosol]
   Genes: K210_RS06090 and K210_RS06090 and unknown gene

17. L-aspartate reversible transport via proton symport (ASPt2r)
   L-aspartate [extracellular space] + H+ [extracellular space] <=> L-aspartate [cytosol] + H+ [cytosol]

18. Calcium transport via proton antiport, irreversible (CAt4i)
   calcium(2+) [extracellular space] + H+ [cytosol] => calcium(2+) [cytosol] + H+ [extracellular space]

19. cadmium transport out via ABC system (CD2abc1), EC 3.6.3.3, 3.6.3.46
   ATP [cytosol] + Cadmium [cytosol] + H2O [cytosol] => ADP [cytosol] + Cadmium [extracellular space] + H+ [cytosol] + phosphate [cytosol]
   Genes: K210_RS04580 or K210_RS04160 or K210_RS03760

20. cellobiose transport via PEPPyr PTS (CELBpts)
   cellobiose [extracellular space] + Phosphoenolpyruvate [cytosol] => 6-Phospho-beta-D-glucosyl-(1,4)-D-glucose [cytosol] + Pyruvate [cytosol]
   Genes: (K210_RS03300 and (K210_RS04525 or K210_RS01745 or K210_RS03455 or K210_RS01920 or K210_RS07635 or K210_RS01910)) or K210_RS03290

21. L-cysteinylglycine transport via ABC system (CGLYabc)
   ATP [cytosol] + L-cysteinylglycine [extracellular space] + H2O [cytosol] => ADP [cytosol] + L-cysteinylglycine [cytosol] + H+ [cytosol] + phosphate [cytosol]
   Genes: K210_RS00160 or K210_RS00155 or K210_RS00165 or K210_RS00145

22. CO2 Transporter via Diffusion (CO2t)
   CO2 [extracellular space] <=> CO2 [cytosol]

23. cobalt transport in/out via permease (no H+) (COBALTt5)
   Co2+ [cytosol] <=> Co2+ [extracellular space]
   Genes: K210_RS03710

24. chromate transport out via proton antiport (CRO4t3)
   chromate [cytosol] + H+ [extracellular space] <=> chromate [extracellular space] + H+ [cytosol]
   Genes: K210_RS07290

25. Crotono-betaine ABC transport (CTBTabc)
   ATP [cytosol] + crotonobetaine [extracellular space] + H2O [cytosol] => ADP [cytosol] + crotonobetaine [cytosol] + H+ [cytosol] + phosphate [cytosol]
   Genes: K210_RS06090 and K210_RS06090 and unknown gene

26. L-cysteine reversible transport via proton symport (CYSt2r)
   L-cysteine [extracellular space] + H+ [extracellular space] <=> L-cysteine [cytosol] + H+ [cytosol]

27. M-diaminopimelic acid ABC transport (DAPabc)
   meso-2,6-Diaminoheptanedioate [extracellular space] + ATP [cytosol] + H2O [cytosol] => meso-2,6-Diaminoheptanedioate [cytosol] + ADP [cytosol] + H+ [cytosol] + phosphate [cytosol]

28. Deoxyribose transport via ABC system (DRIBabc)
   ATP [cytosol] + 2-deoxy-D-ribose [extracellular space] + H2O [cytosol] => ADP [cytosol] + 2-deoxy-D-ribose [cytosol] + H+ [cytosol] + phosphate [cytosol]
   Genes: unknown gene and (K210_RS05285 or K210_RS05280) and unknown genes

29. D-Lactate Transport via Proton Symport (D_LACt2)
   H+ [extracellular space] + D-lactate [extracellular space] <=> H+ [cytosol] + D-lactate [cytosol]

30. iron (II) transport via ABC system (FE2abc)
   ATP [cytosol] + Fe2+ [extracellular space] + H2O [cytosol] => ADP [cytosol] + Fe2+ [cytosol] + H+ [cytosol] + phosphate [cytosol]

31. iron (III) transport via ABC system (FE3abc), EC 3.6.3.30
   ATP [cytosol] + Fe3+ [extracellular space] + H2O [cytosol] => ADP [cytosol] + Fe3+ [cytosol] + H+ [cytosol] + phosphate [cytosol]

32. Folate Transport via Proton Symport (FOLt)
   Folate [extracellular space] + H+ [extracellular space] <=> Folate [cytosol] + H+ [cytosol]

33. formate transport in via proton symport (FORt2r)
   Formate [extracellular space] + H+ [extracellular space] <=> Formate [cytosol] + H+ [cytosol]
   Genes: K210_RS06100

34. D-fructose transport via PEP:Pyr PTS (FRUpts)
   D-Fructose [extracellular space] + Phosphoenolpyruvate [cytosol] => D-Fructose 1-phosphate [cytosol] + Pyruvate [cytosol]
   Genes: K210_RS06485 and K210_RS06485 and unknown gene and K210_RS06485 and K210_RS02860

35. Galactitol transport via PEP:Pyr PTS (GALTpts)
   galactitol [extracellular space] + Phosphoenolpyruvate [cytosol] => Galactitol 1-phosphate [cytosol] + Pyruvate [cytosol]
   Genes: unknown genes and K210_RS02860 and K210_RS07155 and K210_RS07165

36. D-galactose transport via ABC system (GALabc), EC 3.6.3.17
   ATP [cytosol] + D-Galactose [extracellular space] + H2O [cytosol] => ADP [cytosol] + D-Galactose [cytosol] + H+ [cytosol] + phosphate [cytosol]
   Genes: K210_RS03090 and K210_RS03100 and unknown gene

37. D-glucosamine transport via PEP:Pyr PTS (GAMpts)
   D-Glucosamine [extracellular space] + Phosphoenolpyruvate [cytosol] => D-Glucosamine 6-phosphate [cytosol] + Pyruvate [cytosol]
   Genes: K210_RS02860 and unknown gene

38. gbbtn[c] ABC transport (GBBTNabc)
   ATP [cytosol] + gamma-butyrobetaine [extracellular space] + H2O [cytosol] => ADP [cytosol] + gamma-butyrobetaine [cytosol] + H+ [cytosol] + phosphate [cytosol]
   Genes: K210_RS06090 and K210_RS06090 and unknown gene

39. D-glucose transport via ABC system (GLCabc), EC 3.6.3.17
   ATP [cytosol] + D-glucose [extracellular space] + H2O [cytosol] => ADP [cytosol] + D-glucose [cytosol] + H+ [cytosol] + phosphate [cytosol]
   Genes: (K210_RS07675 and K210_RS07670 and K210_RS07665) or K210_RS07530

40. D-glucose transport via PEP:Pyr PTS (GLCpts)
   D-glucose [extracellular space] + Phosphoenolpyruvate [cytosol] => D-Glucose 6-phosphate [cytosol] + Pyruvate [cytosol]
   Genes: unknown genes and K210_RS02860 and unknown genes

41. L-glutamine reversible transport via proton symport (GLNt2r)
   L-glutamine [extracellular space] + H+ [extracellular space] <=> L-glutamine [cytosol] + H+ [cytosol]

42. Glycyl-L-asparagine transport via ABC system (GLYASNabc)
   ATP [cytosol] + Glycyl-L-asparagine [extracellular space] + H2O [cytosol] => ADP [cytosol] + Glycyl-L-asparagine [cytosol] + H+ [cytosol] + phosphate [cytosol]
   Genes: K210_RS00160 or K210_RS00155 or K210_RS00165 or K210_RS00145

43. Glycyl-L-aspartate transport via ABC system (GLYASPabc)
   ATP [cytosol] + Glycyl-L-aspartate [extracellular space] + H2O [cytosol] => ADP [cytosol] + Glycyl-L-aspartate [cytosol] + H+ [cytosol] + phosphate [cytosol]
   Genes: K210_RS00160 or K210_RS00155 or K210_RS00165 or K210_RS00145

44. Glycine betaine transport via ABC system (GLYBabc)
   ATP [cytosol] + glycine betaine [extracellular space] + H2O [cytosol] => ADP [cytosol] + glycine betaine [cytosol] + H+ [cytosol] + phosphate [cytosol]
   Genes: K210_RS06090 and K210_RS06090 and unknown gene

45. sn-Glycerol 3-phosphate transport via ABC system (GLYC3Pabc), EC 3.6.3.20
   ATP [cytosol] + Glycerol 3-phosphate [extracellular space] + H2O [cytosol] => ADP [cytosol] + Glycerol 3-phosphate [cytosol] + H+ [cytosol] + phosphate [cytosol]
   Genes: K210_RS00025

46. Gly-Cys ABC transporter (GLYCYSabc)
   ATP [cytosol] + Gly-Cys [extracellular space] + H2O [cytosol] => ADP [cytosol] + Gly-Cys [cytosol] + H+ [cytosol] + phosphate [cytosol]
   Genes: K210_RS00160 or K210_RS00155 or K210_RS00165 or K210_RS00145

47. Glycyl-L-glutamine transport via ABC system (GLYGLNabc)
   ATP [cytosol] + Glycyl-L-glutamine [extracellular space] + H2O [cytosol] => ADP [cytosol] + Glycyl-L-glutamine [cytosol] + H+ [cytosol] + phosphate [cytosol]
   Genes: K210_RS00160 or K210_RS00155 or K210_RS00165 or K210_RS00145

48. Glycyl-L-glutamate transport via ABC system (GLYGLUabc)
   ATP [cytosol] + Glycyl-L-glutamate [extracellular space] + H2O [cytosol] => ADP [cytosol] + Glycyl-L-glutamate [cytosol] + H+ [cytosol] + phosphate [cytosol]
   Genes: K210_RS00160 or K210_RS00155 or K210_RS00165 or K210_RS00145

49. Transport of Glycylleucine by the Apical Pept1 Amino Acid Transporters (GLYLEUPEPT1tc)
   Glycylleucine [extracellular space] + H+ [extracellular space] => Glycylleucine [cytosol] + H+ [cytosol]
   Genes: K210_RS00160 or K210_RS00155 or K210_RS00165 or K210_RS00145

50. Glycyl-L-methionine transport via ABC system (GLYMETabc)
   ATP [cytosol] + Glycyl-L-methionine [extracellular space] + H2O [cytosol] => ADP [cytosol] + Glycyl-L-methionine [cytosol] + H+ [cytosol] + phosphate [cytosol]
   Genes: K210_RS00160 or K210_RS00155 or K210_RS00165 or K210_RS00145

51. Glycyl-L-phenylalanine transport via ABC system (GLYPHEabc)
   ATP [cytosol] + Glycylphenylalanine [extracellular space] + H2O [cytosol] => ADP [cytosol] + Glycylphenylalanine [cytosol] + H+ [cytosol] + phosphate [cytosol]
   Genes: K210_RS00160 or K210_RS00155 or K210_RS00165 or K210_RS00145

52. Glycyl-L-proline transport via ABC system (GLYPROabc)
   ATP [cytosol] + Glycylproline [extracellular space] + H2O [cytosol] => ADP [cytosol] + Glycylproline [cytosol] + H+ [cytosol] + phosphate [cytosol]
   Genes: K210_RS00160 or K210_RS00155 or K210_RS00165 or K210_RS00145

53. Glycyl-L-tyrosine transport via ABC system (GLYTYRabc)
   ATP [cytosol] + Glycyl-L-tyrosine [extracellular space] + H2O [cytosol] => ADP [cytosol] + Glycyl-L-tyrosine [cytosol] + H+ [cytosol] + phosphate [cytosol]
   Genes: K210_RS00160 or K210_RS00155 or K210_RS00165 or K210_RS00145

54. H2O Transport via Diffusion (H2Ot)
   H2O [extracellular space] <=> H2O [cytosol]

55. Heme transport via ABC system (HEMEti), EC 3.6.3.41
   ATP [cytosol] + H2O [cytosol] + Protoheme [extracellular space] => ADP [cytosol] + H+ [cytosol] + Protoheme [cytosol] + phosphate [cytosol]

56. Mercury (Hg+2) ABC transporter (HG2abc)
   ATP [cytosol] + H2O [cytosol] + Hg2+ [cytosol] => ADP [cytosol] + H+ [cytosol] + Hg2+ [extracellular space] + phosphate [cytosol]
   Genes: K210_RS03760 or K210_RS04160 or K210_RS04580

57. L-histidine reversible transport via proton symport (HISt2r)
   H+ [extracellular space] + L-histidine [extracellular space] <=> H+ [cytosol] + L-histidine [cytosol]

58. Hypoxanthine Transport (HYXNt)
   Hypoxanthine [extracellular space] <=> Hypoxanthine [cytosol]
   Genes: K210_RS04555

59. L-isoleucine reversible transport via proton symport (ILEt2r)
   H+ [extracellular space] + L-isoleucine [extracellular space] <=> H+ [cytosol] + L-isoleucine [cytosol]
   Genes: K210_RS01515 or K210_RS01875

60. lactose transport via ABC system (import) (LCTSabc)
   ATP [cytosol] + H2O [cytosol] + Lactose [extracellular space] => ADP [cytosol] + H+ [cytosol] + Lactose [cytosol] + phosphate [cytosol]

61. L-leucine reversible transport via proton symport (LEUt2r)
   H+ [extracellular space] + L-leucine [extracellular space] <=> H+ [cytosol] + L-leucine [cytosol]
   Genes: K210_RS01515 or K210_RS01875

62. L-Lactate Reversible Transport via Proton Symport (L_LACt2r)
   H+ [extracellular space] + L-lactate [extracellular space] <=> H+ [cytosol] + L-lactate [cytosol]

63. maltose transport via ABC system (MALTabc), EC 3.6.3.19
   ATP [cytosol] + H2O [cytosol] + Maltose [extracellular space] => ADP [cytosol] + H+ [cytosol] + Maltose [cytosol] + phosphate [cytosol]
   Genes: (K210_RS07670 and K210_RS07675 and K210_RS07665) or K210_RS07530

64. maltose transport via PEP:Pyr PTS (MALTpts)
   Maltose [extracellular space] + Phosphoenolpyruvate [cytosol] => Maltose 6-phosphate [cytosol] + Pyruvate [cytosol]
   Genes: unknown genes and K210_RS02860

65. mannose transport via ABC transporter (MANabc)
   ATP [cytosol] + H2O [cytosol] + D-Mannose [extracellular space] => ADP [cytosol] + H+ [cytosol] + D-Mannose [cytosol] + phosphate [cytosol]

66. D-mannose transport via PEP:Pyr PTS (MANpts)
   D-Mannose [extracellular space] + Phosphoenolpyruvate [cytosol] => D-Mannose 6-phosphate [cytosol] + Pyruvate [cytosol]
   Genes: (K210_RS08265 or K210_RS04855) or ((K210_RS04865 or K210_RS08275) and K210_RS04870 and (K210_RS08270 or K210_RS04860) and unknown gene and K210_RS02860)

67. L-methionyl-L-alanine transport via ABC system (METALAabc)
   ATP [cytosol] + H2O [cytosol] + L-methionyl-L-alanine [extracellular space] => ADP [cytosol] + H+ [cytosol] + L-methionyl-L-alanine [cytosol] + phosphate [cytosol]
   Genes: K210_RS00160 or K210_RS00155 or K210_RS00165 or K210_RS00145

68. D-methionine transport via ABC system (METDabc)
   ATP [cytosol] + H2O [cytosol] + D-Methionine [extracellular space] => ADP [cytosol] + H+ [cytosol] + D-Methionine [cytosol] + phosphate [cytosol]
   Genes: (K210_RS04650 or K210_RS06285) and unknown gene and (K210_RS04645 or K210_RS06280)

69. L-methionine S-oxide transport via ABC system (METSOX1abc)
   ATP [cytosol] + H2O [cytosol] + L-Methionine Sulfoxide [extracellular space] => ADP [cytosol] + H+ [cytosol] + L-Methionine Sulfoxide [cytosol] + phosphate [cytosol]
   Genes: unknown gene and (K210_RS04645 or K210_RS06280) and (K210_RS06285 or K210_RS04650)

70. L-methionine R-oxide transport via ABC system (METSOX2abc)
   ATP [cytosol] + H2O [cytosol] + L-methionine-R-sulfoxide [extracellular space] => ADP [cytosol] + H+ [cytosol] + L-methionine-R-sulfoxide [cytosol] + phosphate [cytosol]
   Genes: (K210_RS04650 or K210_RS06285) and (K210_RS04645 or K210_RS06280) and unknown gene

71. L-methionine transport via ABC system (METabc)
   ATP [cytosol] + H2O [cytosol] + L-methionine [extracellular space] => ADP [cytosol] + H+ [cytosol] + L-methionine [cytosol] + phosphate [cytosol]
   Genes: (K210_RS06280 or K210_RS04645) and unknown gene and (K210_RS04650 or K210_RS06285)

72. Menaquinone secretion (menaquinone 7) (MK7te)
   Menaquinone 7 [extracellular space] => Menaquinone 7 [cytosol]

73. mannitol transport via PEP:Pyr PTS (MNLpts)
   D-Mannitol [extracellular space] + Phosphoenolpyruvate [cytosol] => D-Mannitol 1-phosphate [cytosol] + Pyruvate [cytosol]
   Genes: unknown genes and K210_RS02860 and unknown genes

74. manganese transport via ABC system (MNabc), EC 3.6.3.35
   ATP [cytosol] + H2O [cytosol] + Mn2+ [extracellular space] => ADP [cytosol] + H+ [cytosol] + Mn2+ [cytosol] + phosphate [cytosol]
   Genes: K210_RS06685 and unknown gene and K210_RS06695 and unknown gene

75. Nicotinic acid transport by proton symport reversible (NACt2r)
   H+ [cytosol] + Nicotinate [cytosol] <=> H+ [extracellular space] + Nicotinate [extracellular space]

76. Transport of Ammonium ion (NH4tb), EC 3.2.1.18
   Ammonium [extracellular space] <=> Ammonium [cytosol]

77. O2 transport in via diffusion (O2t5i)
   O2 [extracellular space] => O2 [cytosol]

78. Lead (Pb+2) ABC transporter (PBt)
   ATP [cytosol] + H2O [cytosol] + Lead [cytosol] => ADP [cytosol] + H+ [cytosol] + Lead [extracellular space] + phosphate [cytosol]
   Genes: K210_RS04160 or K210_RS04580 or K210_RS03760

79. L-phenylalanine reversible transport via proton symport (PHEt2r)
   H+ [extracellular space] + L-phenylalanine [extracellular space] <=> H+ [cytosol] + L-phenylalanine [cytosol]

80. phosphate transport via ABC system (PIabc), EC 3.6.3.27
   ATP [cytosol] + H2O [cytosol] + phosphate [extracellular space] => ADP [cytosol] + H+ [cytosol] + 2 phosphate [cytosol]
   Genes: unknown gene and K210_RS02555 and K210_RS02550 and K210_RS02545

81. PIt7ir
   3 Sodium [extracellular space] + phosphate [extracellular space] => 3 Sodium [cytosol] + phosphate [cytosol]
   Genes: K210_RS03335 or K210_RS03330

82. Pantothenate transport via ECF transporter (PNTOabc)
   ATP [cytosol] + H2O [cytosol] + (R)-Pantothenate [extracellular space] => ADP [cytosol] + H+ [cytosol] + phosphate [cytosol] + (R)-Pantothenate [cytosol]

83. Putrescine-ABC transport (PTRCabc), EC 3.6.3.31
   ATP [cytosol] + H2O [cytosol] + Putrescine [extracellular space] => ADP [cytosol] + H+ [cytosol] + phosphate [cytosol] + Putrescine [cytosol]
   Genes: (K210_RS02055 or K210_RS05415) and unknown gene and (K210_RS05420 or K210_RS02060) and unknown gene and (K210_RS02045 or K210_RS05410) and K210_RS05425 and unknown gene

84. riboflavin transport in via proton symport reversible (RIBFLVt2r)
   H+ [extracellular space] + Riboflavin [extracellular space] <=> H+ [cytosol] + Riboflavin [cytosol]

85. salicin transport via PEP:Pyr PTS (SALCpts)
   Phosphoenolpyruvate [cytosol] + Salicin [extracellular space] => Pyruvate [cytosol] + Salicin 6-phosphate [cytosol]
   Genes: K210_RS07805 and K210_RS07805 and unknown gene and K210_RS07805 and K210_RS02860

86. D sorbitol transport via PEPPyr PTS (SBTpts)
   Phosphoenolpyruvate [cytosol] + D-glucitol [extracellular space] => Pyruvate [cytosol] + D-Sorbitol 6-phosphate [cytosol]
   Genes: unknown genes and K210_RS02860 and unknown genes

87. Siroheme transport via ABC system (SHEMEabc)
   ATP [cytosol] + H2O [cytosol] + Siroheme [extracellular space] => ADP [cytosol] + H+ [cytosol] + phosphate [cytosol] + Siroheme [cytosol]

88. sulfate transport in via proton symport (SO4t2)
   H+ [extracellular space] + sulfate [extracellular space] <=> H+ [cytosol] + sulfate [cytosol]

89. spermidine transport via ABC system (SPMDabc), EC 3.6.3.31
   ATP [cytosol] + H2O [cytosol] + Spermidine [extracellular space] => ADP [cytosol] + H+ [cytosol] + phosphate [cytosol] + Spermidine [cytosol]
   Genes: unknown genes and (K210_RS02045 or K210_RS05410) and K210_RS05425 and (K210_RS05415 or K210_RS02055) and unknown gene and (K210_RS05420 or K210_RS02060)

90. Succinate transport via diffusion (SUCCt)
   Succinate [cytosol] <=> Succinate [extracellular space]

91. sucrose transport via PEP:Pyr PTS (SUCpts), EC 2.7.1.69
   Phosphoenolpyruvate [cytosol] + Sucrose [extracellular space] => Pyruvate [cytosol] + Sucrose 6-phosphate [cytosol]
   Genes: unknown genes and K210_RS02860

92. Thiamine Transport in via Proton Antiport (THMt3)
   H+ [cytosol] + Thiamin [extracellular space] <=> H+ [extracellular space] + Thiamin [cytosol]

93. L-threonine reversible transport via proton symport (THRt2r)
   H+ [extracellular space] + L-threonine [extracellular space] <=> H+ [cytosol] + L-threonine [cytosol]

94. trehalose transport via PEP:Pyr PTS (TREpts), EC 2.7.1.69
   Phosphoenolpyruvate [cytosol] + Trehalose [extracellular space] => Pyruvate [cytosol] + alpha,alpha-Trehalose 6-phosphate [cytosol]
   Genes: unknown gene and K210_RS02860 and unknown genes

95. L-tryptophan reversible transport via proton symport (TRPt2r)
   H+ [extracellular space] + L-tryptophan [extracellular space] <=> H+ [cytosol] + L-tryptophan [cytosol]

96. L-tyrosine reversible transport via proton symport (TYRt2r)
   H+ [extracellular space] + L-tyrosine [extracellular space] <=> H+ [cytosol] + L-tyrosine [cytosol]

97. uracil transport in via proton symport reversible (URAt2r)
   H+ [extracellular space] + uracil [extracellular space] <=> H+ [cytosol] + uracil [cytosol]
   Genes: K210_RS07885

98. L-valine reversible transport via proton symport (VALt2r)
   H+ [extracellular space] + L-valine [extracellular space] <=> H+ [cytosol] + L-valine [cytosol]
   Genes: K210_RS01875 or K210_RS01515

99. zinc transport via ABC system (ZNabc), EC 3.6.3.5
   ATP [cytosol] + H2O [cytosol] + Zinc [extracellular space] => ADP [cytosol] + H+ [cytosol] + phosphate [cytosol] + Zinc [cytosol]
   Genes: unknown gene and K210_RS02385 and (K210_RS04670 or K210_RS02745)

100. Major Facilitator(MFS) TCDB:2.A.1.14.6 (r2137)
   Chloride [extracellular space] <=> Chloride [cytosol]

101. Copper transport via ABC system (Cuabc), EC 3.6.3.4
   ATP [cytosol] + Cu2+ [extracellular space] + H2O [cytosol] => ADP [cytosol] + Cu2+ [cytosol] + H+ [cytosol] + phosphate [cytosol]
   Genes: K210_RS04160 or K210_RS04580 or K210_RS03760

102. Copper export via ATPase (Cut1), EC 3.6.3, 3.6.3.4
   ATP [cytosol] + Cu2+ [cytosol] + H2O [cytosol] => ADP [cytosol] + Cu2+ [extracellular space] + H+ [cytosol] + phosphate [cytosol]
   Genes: K210_RS03760 or K210_RS04160 or K210_RS04580

103. potassium transport via uniport reversible (facilitated diffusion) (Kt1r)
   potassium [extracellular space] <=> potassium [cytosol]

104. potassium proton antiporter irreversible (Kt3)
   H+ [extracellular space] + potassium [cytosol] => H+ [cytosol] + potassium [extracellular space]
   Genes: K210_RS08385 or K210_RS08390

105. magnesium transport via ABC system (MG2abc), EC 3.6.3.2
   ATP [cytosol] + H2O [cytosol] + magnesium [extracellular space] => ADP [cytosol] + H+ [cytosol] + magnesium [cytosol] + phosphate [cytosol]

106. magnesium transport in/out via permease (no H+) (MGt5)
   magnesium [cytosol] <=> magnesium [extracellular space]
   Genes: K210_RS03710

107. D-ribose transport out via ABC system (RIBABCte)
   ATP [cytosol] + H2O [cytosol] + D-ribose [cytosol] => ADP [cytosol] + H+ [cytosol] + phosphate [cytosol] + D-ribose [extracellular space]
   Genes: (K210_RS05280 or K210_RS05285) and unknown genes

108. D-ribose transport via ABC system (RIBabc), EC 3.6.3.17
   ATP [cytosol] + H2O [cytosol] + D-ribose [extracellular space] => ADP [cytosol] + H+ [cytosol] + phosphate [cytosol] + D-ribose [cytosol]
   Genes: unknown genes and (K210_RS05285 or K210_RS05280)

Genes: K210_RS04885, K210_RS07800, K210_RS06560, K210_RS02860, K210_RS00160, K210_RS00155, K210_RS00165, K210_RS00145, K210_RS07805, K210_RS07675, K210_RS07670, K210_RS07665, K210_RS07530, K210_RS06090, K210_RS04580, K210_RS04160, K210_RS03760, K210_RS03300, K210_RS04525, K210_RS01745, K210_RS03455, K210_RS01920, K210_RS07635, K210_RS01910, K210_RS03290, K210_RS03710, K210_RS07290, K210_RS05285, K210_RS05280, K210_RS06100, K210_RS06485, K210_RS07155, K210_RS07165, K210_RS03090, K210_RS03100, K210_RS00025, K210_RS04555, K210_RS01515, K210_RS01875, K210_RS08385, K210_RS08390, K210_RS08265, K210_RS04855, K210_RS04865, K210_RS08275, K210_RS04870, K210_RS08270, K210_RS04860, K210_RS04650, K210_RS06285, K210_RS04645, K210_RS06280, K210_RS06685, K210_RS06695, K210_RS02555, K210_RS02550, K210_RS02545, K210_RS03335, K210_RS03330, K210_RS02055, K210_RS05415, K210_RS05420, K210_RS02060, K210_RS02045, K210_RS05410, K210_RS05425, K210_RS07885, K210_RS02385, K210_RS04670, K210_RS02745, K210_RS04970, K210_RS01670